One subsystem of Path2Models BMID000000140395, a genome-scale metabolic model of Xylanimonas cellulosilytica (strain DSM 15894 / CECT 5975 / LMG 20990 / XIL07): 4 reactions and 4 genes.
The model assigns no subsystems; reactions are grouped by the KEGG pathway of their KEGG reaction, so a group may be only a fragment of its pathway. Arrows are two-way because the pipeline did not curate directions.

1. L-Phenylalanine:2-oxoglutarate aminotransferase, EC 2.6.1.1, 2.6.1.24, 2.6.1.42, 2.6.1.5, 2.6.1.57, 2.6.1.58, 2.6.1.60, 2.6.1.7, 2.6.1.9
   2-oxoglutarate + L-phenylalanine ⇌ keto-phenylpyruvate + L-glutamate  (intracellular)
   Genes: Xcel_1307 or Xcel_3224

2. L-phenylalanine:pyruvate aminotransferase, EC 2.6.1.58
   pyruvate + L-phenylalanine ⇌ keto-phenylpyruvate + L-alanine zwitterion  (intracellular)
   Genes: Xcel_1307 or Xcel_3224

3. primary-amine oxidase, EC 1.4.3.21, 1.4.3.6
   H(+) + NH4(+) + 1-methylpyrrolinium + hydrogen peroxide ⇌ H(+) + N-methylputrescinium(2+) + dioxygen  (intracellular)
   Genes: Xcel_3066

4. primary-amine oxidase, EC 1.4.3.21
   H(+) + H2O + dioxygen + cadaverine ⇌ H(+) + NH4(+) + hydrogen peroxide + 5-aminopentanal  (intracellular)
   Genes: Xcel_3066 or MetaCyc_GHA2_3121_MONOMER

Subsystem: Tropane, piperidine and pyridine alkaloid biosynthesis